# Taurine and hypotaurine metabolism - Burkholderia pseudomallei HBPUB10134a
KEGG pathway bpsh00430
Organism: Burkholderia pseudomallei HBPUB10134a (Prokaryotes > Bacteria > Betaproteobacteria > Burkholderia)
Derived from the reference map by orthology, which does not show that the pathway is active here.
Class: Metabolism > Metabolism of other amino acids

## Phosphate acetyltransferase-acetate kinase pathway, acetyl-CoA => acetate (module M00579, complete in this genome)
1. Acetyl-CoA <=> Acetyl phosphate. Acetyl-CoA + Orthophosphate <=> CoA + Acetyl phosphate (R00230, EC 2.3.1.8). Catalysed by phosphate acetyltransferase: DR55_5778.
2. Acetyl phosphate <=> Acetate. ATP + Acetate <=> ADP + Acetyl phosphate (R00315, EC 2.7.2.1). Catalysed by acetate kinase: ackA (DR55_5777).

## Further reactions
  Taurine => 5-L-Glutamyl-taurine. (5-L-Glutamyl)-peptide + Taurine <=> Peptide + 5-L-Glutamyl-taurine (R01687, EC 2.3.2.2). Catalysed by gamma-glutamyltranspeptidase / glutathione hydrolase: ggt (DR55_3995), DR55_401, ggt (DR55_668).
  Taurine => Aminoacetaldehyde + Sulfite. Taurine + 2-Oxoglutarate + Oxygen <=> Sulfite + Aminoacetaldehyde + Succinate + CO2 (R05320, EC 1.14.11.17). Catalysed by taurine dioxygenase: DR55_3700.
  L-Alanine <=> Pyruvate. L-Alanine + NAD+ + H2O <=> Pyruvate + Ammonia + NADH + H+ (R00396, EC 1.4.1.1). Catalysed by alanine dehydrogenase: ald (DR55_4238).

## Compounds on the reference map, across all species
Pyruvate; Acetyl-CoA; L-Glutamate; 2-Oxoglutarate; Acetate; L-Alanine; Acetaldehyde; Sulfite; L-Cysteine; Acetyl phosphate; Taurine; L-Cysteate; Hypotaurine; Sulfoacetaldehyde; 3-Sulfino-L-alanine; Cysteamine; Taurocyamine; N-Phosphotaurocyamine; Taurocholate; 2-Hydroxyethanesulfonate; 5-L-Glutamyl-taurine; Aminoacetaldehyde; Sulfoacetate; Sulfoacetyl-CoA

## Modules complete in this genome
  Phosphate acetyltransferase-acetate kinase pathway, acetyl-CoA => acetate (M00579)

## Related pathways
  Cysteine and methionine metabolism; Cyanoamino acid metabolism; Glutathione metabolism; Pyruvate metabolism; Sulfur metabolism
